One subsystem of ML_bin_9_pep (JianfengLiu1/Biohydrogen_GEMs_iMeta), a genome-scale metabolic model of an organism or community that the file does not name: 17 reactions and 15 genes.
The model file names no subsystems; reactions are grouped by the subsystem or pathway that their identifiers have in BiGG, VMH, KEGG or MetaCyc, so a group may be only a fragment of its pathway.

reaction | equation | compartment | EC | gene rule | PMID
4-aminobutyrate transaminase | 4-Aminobutanoate + 2-Oxoglutarate => L-Glutamate + Succinic semialdehyde | cytosol | 2.6.1.19 | ML_bin_9_GM000595 | -
N-acetylglutamate synthase | Acetyl-CoA + L-Glutamate => N-Acetyl-L-glutamate + CoA + H+ | cytosol | 2.3.1.1 | ML_bin_9_GM001156 | -
Acetylglutamate kinase | N-Acetyl-L-glutamate + ATP => N-Acetyl-L-glutamyl 5-phosphate + ADP | cytosol | 2.7.2.8 | ML_bin_9_GM001155 | -
N-acetyl-g-glutamyl-phosphate reductase | N-Acetyl-L-glutamate 5-semialdehyde + NADP+ + Phosphate <=> N-Acetyl-L-glutamyl 5-phosphate + H+ + NADPH | cytosol | 1.2.1.38 | ML_bin_9_GM001157 | -
Acetylornithine transaminase | N2-Acetyl-L-ornithine + 2-Oxoglutarate <=> N-Acetyl-L-glutamate 5-semialdehyde + L-Glutamate | cytosol | 2.6.1.11 | - | -
Glutamate 5-kinase | ATP + L-Glutamate => ADP + L-Glutamate 5-phosphate | cytosol | 2.7.2.11 | ML_bin_9_GM001865 | -
Glutamate-5-semialdehyde dehydrogenase | L-Glutamate 5-phosphate + H+ + NADPH => L-Glutamate 5-semialdehyde + NADP+ + Phosphate | cytosol | 1.2.1.41 | ML_bin_9_GM001866 | -
Ornithine transaminase | 2-Oxoglutarate + Ornithine <=> L-Glutamate 5-semialdehyde + L-Glutamate | cytosol | 2.6.1.13 | - | -
Acetylornithine deacetylase | N2-Acetyl-L-ornithine + H2O => Acetate + Ornithine | cytosol | 3.5.1.14, 3.5.1.16 | ML_bin_9_GM000495 | -
Ornithine carbamoyltransferase | Carbamoyl phosphate + Ornithine <=> L-Citrulline + H+ + Phosphate | cytosol | 2.1.3.3 | ML_bin_9_GM001718 | -
Argininosuccinate synthase | L-Aspartate + ATP + L-Citrulline => AMP + N(omega)-(L-Arginino)succinate + H+ + Diphosphate | cytosol | 6.3.4.5 | ML_bin_9_GM001717 | -
Argininosuccinate lyase | N(omega)-(L-Arginino)succinate <=> L-Arginine + Fumarate | cytosol | 4.3.2.1 | ML_bin_9_GM001716 | -
Arginine decarboxylase | L-Arginine + H+ => Agmatine + CO2 | cytosol | 4.1.1.19 | ML_bin_9_GM001581 | -
Agmatinase | Agmatine + H2O => Putrescine + Urea | cytosol | 3.5.3.11 | ML_bin_9_GM001094 | -
Putrescine Transaminase | 2-Oxoglutarate + Putrescine => 4-Aminobutanal + L-Glutamate | cytosol | 2.6.1.29, 2.6.1.82 | ML_bin_9_GM000595 or ML_bin_9_GM001646 | -
Ornithine Decarboxylase | H+ + Ornithine => CO2 + Putrescine | cytosol | 4.1.1.17 | ML_bin_9_GM001581 | -
Carbamoyl-phosphate synthase (glutamine-hydrolysing) | 2 ATP + L-Glutamine + H2O + Bicarbonate => 2 ADP + Carbamoyl phosphate + L-Glutamate + 2 H+ + Phosphate | cytosol | 6.3.5.5 | ML_bin_9_GM001719 or ML_bin_9_GM001720 or (ML_bin_9_GM001719 and ML_bin_9_GM001720) | -

Subsystem: Arginine and proline metabolism